A KEGG organism pathway
Organism: Myxococcus virescens (Prokaryotes > Bacteria > Myxococcota > Myxococcus)
Derived from the reference map by orthology, which does not show that the pathway is active here.
Only part of this genome's gene assignments is listed here.

Reaction sequence 1 (genes listed for only part of it):
(1) UDP <=> dUDP. Reaction R02018.
(2) dUDP <=> dUTP. ATP + dUDP <=> ADP + dUTP (R02331, EC 2.7.4.6). Catalysed by nucleoside-diphosphate kinase: ndk (ACN6A1_18705).
(3) dUTP => dUMP. dUTP + H2O <=> dUMP + Diphosphate (R02100, EC 3.6.1.23). Catalysed by dUTP diphosphatase: dut (ACN6A1_25810).
(4) dUMP => dTMP. Reaction R02101 or R06613.
(5) dTMP => dTDP. ATP + dTMP <=> ADP + dTDP (R02094, EC 2.7.4.9). Catalysed by dTMP kinase: tmk (ACN6A1_19355).
(6) dTDP <=> dTTP. ATP + dTDP <=> ADP + dTTP (R02093, EC 2.7.4.6). Catalysed by nucleoside-diphosphate kinase: ndk.

Reaction sequence 2 (genes listed for only part of it):
(1) IMP => N6-(1,2-Dicarboxyethyl)-AMP. Reaction R01135.
(2) N6-(1,2-Dicarboxyethyl)-AMP => AMP. N6-(1,2-Dicarboxyethyl)-AMP <=> Fumarate + AMP (R01083, EC 4.3.2.2). Catalysed by adenylosuccinate lyase: purB (ACN6A1_25795).
(3) AMP <=> ADP. Reaction R00127 or R00333.
(4) ADP <=> ATP. ATP + NDP <=> ADP + Nucleoside triphosphate (R00331, EC 2.7.4.6). Catalysed by nucleoside-diphosphate kinase: ndk.

Reaction sequence 3 (genes listed for only part of it):
(1) ADP => dADP. Reaction R02017.
(2) dADP <=> dATP. ATP + dADP <=> ADP + dATP (R01137, EC 2.7.4.6). Catalysed by nucleoside-diphosphate kinase: ndk.
(3) New starting compound: GDP => dGDP. Reaction R02019.
(4) dGDP <=> dGTP. ATP + dGDP <=> ADP + dGTP (R01857, EC 2.7.4.6). Catalysed by nucleoside-diphosphate kinase: ndk.
(5) New starting compound: CDP => dCDP. Reaction R02024.
(6) dCDP <=> dCTP. ATP + dCDP <=> ADP + dCTP (R02326, EC 2.7.4.6). Catalysed by nucleoside-diphosphate kinase: ndk.
(7) New starting compound: UDP <=> dUDP. Reaction R02018.
(8) dUDP <=> dUTP. Reaction R02331 (ndk), as in step 2 of reaction sequence 1.

Reaction sequence 4 (genes listed for only part of it):
(1) UMP <=> UDP. ATP + UMP <=> ADP + UDP (R00158, EC 2.7.4.22). Catalysed by uridylate kinase: pyrH (ACN6A1_10005).
(2) UDP <=> UTP. ATP + UDP <=> ADP + UTP (R00156, EC 2.7.4.6). Catalysed by nucleoside-diphosphate kinase: ndk.
(3) UTP => CTP. Reaction R00571 or R00573.
(4) CTP <=> CDP. ATP + CDP <=> ADP + CTP (R00570, EC 2.7.4.6). Catalysed by nucleoside-diphosphate kinase: ndk.

Reaction sequence 5 (genes listed for only part of it):
(1) IMP => Xanthosine 5'-phosphate. Reaction R01130.
(2) Xanthosine 5'-phosphate => GMP. Reaction R01230 or R01231.
(3) GMP <=> GDP. ATP + GMP <=> ADP + GDP (R00332, EC 2.7.4.8). Catalysed by guanylate kinase: gmk (ACN6A1_13100).
(4) GDP <=> GTP. ATP + GDP <=> ADP + GTP (R00330, EC 2.7.4.6). Catalysed by nucleoside-diphosphate kinase: ndk.

Reaction sequence 6 (genes listed for only part of it):
(1) GMP => Guanosine. GMP + H2O <=> Guanosine + Orthophosphate (R01227, EC 3.1.3.5). Catalysed by 5'/3'-nucleotidase: surE (ACN6A1_14315).
(2) Guanosine <=> Guanine. Guanosine + Orthophosphate <=> Guanine + alpha-D-Ribose 1-phosphate (R02147, EC 2.4.2.1). Catalysed by purine-nucleoside phosphorylase: deoD (ACN6A1_24875).
(3) Guanine => Xanthine. Reaction R01676.
(4) Xanthine => Urate. Reaction R02103 or R02107.

Further reactions:
  IMP => Inosine. IMP + H2O <=> Inosine + Orthophosphate (R01126, EC 3.1.3.5). Catalysed by 5'/3'-nucleotidase: surE.
  AMP => Adenosine. AMP + H2O <=> Adenosine + Orthophosphate (R00183, EC 3.1.3.5). Catalysed by 5'/3'-nucleotidase: surE.
  Inosine <=> Hypoxanthine. Inosine + Orthophosphate <=> Hypoxanthine + alpha-D-Ribose 1-phosphate (R01863, EC 2.4.2.1). Catalysed by purine-nucleoside phosphorylase: deoD.
  Hypoxanthine => IMP. IMP + Diphosphate <=> Hypoxanthine + 5-Phospho-alpha-D-ribose 1-diphosphate (R01132, EC 2.4.2.8). Catalysed by hypoxanthine phosphoribosyltransferase: hpt (ACN6A1_11315).
  dGMP => Deoxyguanosine. dGMP + H2O <=> Deoxyguanosine + Orthophosphate (R01968, EC 3.1.3.5). Catalysed by 5'/3'-nucleotidase: surE.
  Deoxyguanosine <=> Guanine. Deoxyguanosine + Orthophosphate <=> Guanine + 2-Deoxy-D-ribose 1-phosphate (R01969, EC 2.4.2.1). Catalysed by purine-nucleoside phosphorylase: deoD.
  Guanine => GMP. GMP + Diphosphate <=> Guanine + 5-Phospho-alpha-D-ribose 1-diphosphate (R01229, EC 2.4.2.8). Catalysed by hypoxanthine phosphoribosyltransferase: hpt.
  dGMP <=> dGDP. ATP + dGMP <=> ADP + dGDP (R02090, EC 2.7.4.8). Catalysed by guanylate kinase: gmk.
  UMP => Uridine. UMP + H2O <=> Uridine + Orthophosphate (R00963, EC 3.1.3.5). Catalysed by 5'/3'-nucleotidase: surE.
  Uridine => UMP. ATP + Uridine <=> ADP + UMP (R00964, EC 2.7.1.48). Catalysed by uridine kinase: udk (ACN6A1_15760).
  Uridine => UMP. GTP + Uridine <=> GDP + UMP (R00968, EC 2.7.1.48). Catalysed by uridine kinase: udk.
  CMP => Cytidine. CMP + H2O <=> Cytidine + Orthophosphate (R00511, EC 3.1.3.5). Catalysed by 5'/3'-nucleotidase: surE.
  Cytidine => CMP. ATP + Cytidine <=> ADP + CMP (R00513, EC 2.7.1.48). Catalysed by uridine kinase: udk.
  CMP <=> CDP. ATP + CMP <=> ADP + CDP (R00512, EC 2.7.4.25). Catalysed by CMP/dCMP kinase: cmk (ACN6A1_16465).
  Cytidine => CMP. GTP + Cytidine <=> GDP + CMP (R00517, EC 2.7.1.48). Catalysed by uridine kinase: udk.
  Cytidine => Uridine. Cytidine + H2O <=> Uridine + Ammonia (R01878, EC 3.5.4.5). Catalysed by cytidine deaminase: ACN6A1_08355.
  dUMP => dUDP. ATP + dUMP <=> ADP + dUDP (R02098, EC 2.7.4.9). Catalysed by dTMP kinase: tmk.
  dUMP => Deoxyuridine. dUMP + H2O <=> Deoxyuridine + Orthophosphate (R02102, EC 3.1.3.5). Catalysed by 5'/3'-nucleotidase: surE.
  dCMP => Deoxycytidine. dCMP + H2O <=> Deoxycytidine + Orthophosphate (R01664, EC 3.1.3.5). Catalysed by 5'/3'-nucleotidase: surE.
  Deoxycytidine => dCMP. ATP + Deoxycytidine <=> ADP + dCMP (R01666, EC 2.7.1.74). Catalysed by deoxyadenosine/deoxycytidine kinase: ACN6A1_23465.
  dCMP <=> dCDP. ATP + dCMP <=> ADP + dCDP (R01665, EC 2.7.4.25). Catalysed by CMP/dCMP kinase: cmk.
  Deoxycytidine => Deoxyuridine. Deoxycytidine + H2O <=> Deoxyuridine + Ammonia (R02485, EC 3.5.4.5). Catalysed by cytidine deaminase: ACN6A1_08355.
  dTMP => Thymidine. dTMP + H2O <=> Thymidine + Orthophosphate (R01569, EC 3.1.3.5). Catalysed by 5'/3'-nucleotidase: surE.
  dTTP => dTMP. dTTP + H2O <=> dTMP + Diphosphate (R11323, EC 3.6.1.9). Catalysed by nucleoside triphosphate diphosphatase: mazG (ACN6A1_12900).
  Adenosine <=> Adenine. Adenosine + Orthophosphate <=> Adenine + alpha-D-Ribose 1-phosphate (R01561, EC 2.4.2.1). Catalysed by purine-nucleoside phosphorylase: deoD.
  Xanthine => Xanthosine 5'-phosphate. Xanthosine 5'-phosphate + Diphosphate <=> Xanthine + 5-Phospho-alpha-D-ribose 1-diphosphate (R02142, EC 2.4.2.8). Catalysed by hypoxanthine phosphoribosyltransferase: hpt.
  Xanthosine 5'-phosphate => Xanthosine. Xanthosine 5'-phosphate + H2O <=> Xanthosine + Orthophosphate (R02719, EC 3.1.3.5). Catalysed by 5'/3'-nucleotidase: surE.
  Xanthosine <=> Xanthine. Xanthosine + Orthophosphate <=> Xanthine + alpha-D-Ribose 1-phosphate (R02297, EC 2.4.2.1). Catalysed by purine-nucleoside phosphorylase: deoD.
  ATP => AMP. ATP + H2O <=> AMP + Diphosphate (R00087, EC 3.6.1.9). Catalysed by nucleoside triphosphate diphosphatase: mazG.
  GTP => GMP. GTP + H2O <=> GMP + Diphosphate (R00426, EC 3.6.1.9). Catalysed by nucleoside triphosphate diphosphatase: mazG.
  UTP => UMP. UTP + H2O <=> UMP + Diphosphate (R00662, EC 3.6.1.9). Catalysed by nucleoside triphosphate diphosphatase: mazG.
  CTP => CMP. CTP + H2O <=> CMP + Diphosphate (R00515, EC 3.6.1.9). Catalysed by nucleoside triphosphate diphosphatase: mazG.
  XTP => Xanthosine 5'-phosphate. XTP + H2O <=> Xanthosine 5'-phosphate + Diphosphate (R02720, EC 3.6.1.66). Catalysed by XTP/dITP diphosphohydrolase: rdgB (ACN6A1_26150).
  dIDP <=> dITP. ATP + dIDP <=> ADP + dITP (R03530, EC 2.7.4.6). Catalysed by nucleoside-diphosphate kinase: ndk.
  dITP => 2'-Deoxyinosine 5'-phosphate. dITP + H2O <=> 2'-Deoxyinosine 5'-phosphate + Diphosphate (R03531, EC 3.6.1.66). Catalysed by XTP/dITP diphosphohydrolase: rdgB.
  2'-Deoxyinosine 5'-phosphate => Deoxyinosine. 2'-Deoxyinosine 5'-phosphate + H2O <=> Deoxyinosine + Orthophosphate (R12958, EC 3.1.3.5). Catalysed by 5'/3'-nucleotidase: surE.
  Deoxyinosine <=> Hypoxanthine. Deoxyinosine + Orthophosphate <=> Hypoxanthine + 2-Deoxy-D-ribose 1-phosphate (R02748, EC 2.4.2.1). Catalysed by purine-nucleoside phosphorylase: deoD.
  IDP <=> ITP. ATP + IDP <=> ADP + ITP (R00722, EC 2.7.4.6). Catalysed by nucleoside-diphosphate kinase: ndk.
  dAMP => Deoxyadenosine. dAMP + H2O <=> Deoxyadenosine + Orthophosphate (R02088, EC 3.1.3.5). Catalysed by 5'/3'-nucleotidase: surE.
  Deoxyadenosine => dAMP. ATP + Deoxyadenosine <=> ADP + dAMP (R02089, EC 2.7.1.76). Catalysed by deoxyadenosine/deoxycytidine kinase: ACN6A1_23465.
  Deoxyadenosine <=> Adenine. Deoxyadenosine + Orthophosphate <=> Adenine + 2-Deoxy-D-ribose 1-phosphate (R02557, EC 2.4.2.1). Catalysed by purine-nucleoside phosphorylase: deoD.

The pathway described above: Nucleotide metabolism - Myxococcus virescens
KEGG pathway mvh01232
Class: Pathway map

Modules complete in this genome:
  Adenine ribonucleotide biosynthesis, IMP => ADP,ATP (M00049)
  Pyrimidine deoxyribonucleotide biosynthesis, UDP => dTTP (M00938)
